Lysine biosynthesis in Paenibacillus mucilaginosus K02
Subsystem of Path2Models BMID000000142452, a genome-scale metabolic model of Paenibacillus mucilaginosus K02. It holds 19 reactions and 24 genes.
The model assigns no subsystems; reactions are grouped by the KEGG pathway of their KEGG reaction, so a group may be only a fragment of its pathway. Arrows are two-way because the pipeline did not curate directions.

1. ATP:L-aspartate 4-phosphotransferase, EC 2.7.2.4
   ATP + L-aspartate(1-) ⇌ 4-phosphonato-L-aspartic acid(2-) + ADP  (intracellular)
   Genes: B2K_14725 or B2K_26405

2. L-Aspartate-4-semialdehyde:NADP+ oxidoreductase (phosphorylating), EC 1.2.1.11
   H(+) + 4-phosphonato-L-aspartic acid(2-) + NADPH ⇌ L-aspartate 4-semialdehyde + NADP(+) + phosphate  (intracellular)
   Genes: B2K_26410 or B2K_29355

3. L-Homoserine:NAD+ oxidoreductase, EC 1.1.1.3
   H(+) + NADH(2-) + L-aspartate 4-semialdehyde ⇌ L-homoserine zwitterion + NAD(+)  (intracellular)
   Genes: B2K_30685

4. L-homoserine:NADP+ oxidoreductase, EC 1.1.1.3
   H(+) + L-aspartate 4-semialdehyde + NADPH ⇌ L-homoserine zwitterion + NADP(+)  (intracellular)
   Genes: B2K_30685

5. 2,3,4,5-Tetrahydrodipicolinate:NADP+ oxidoreductase, EC 1.3.1.26
   H(+) + NADPH + (S)-2,3-dihydrodipicolinate ⇌ (S)-2,3,4,5-tetrahydrodipicolinate(2-) + NADP(+)  (intracellular)
   Genes: B2K_15495

6. LL-2,6-diaminoheptanedioate:2-oxoglutarate aminotransferase, EC 2.6.1.83
   H(+) + H2O + (S)-2,3,4,5-tetrahydrodipicolinate(2-) + L-glutamate ⇌ 2-oxoglutarate + (2S,6S)-2,6-diaminopimelic acid dizwitterion  (intracellular)
   Genes: B2K_32365

7. N6-Acetyl-LL-2,6-diaminoheptanedioate amidohydrolase, EC 3.5.1.47
   acetate + (2S,6S)-2,6-diaminopimelic acid dizwitterion ⇌ N-acetyl-LL-2,6-diaminopimelate(1-) + H2O  (intracellular)
   Genes: B2K_27945

8. R04467, EC 2.6.1.-
   (S)-2-acetamido-6-oxopimelate(2-) + L-glutamate ⇌ N-acetyl-LL-2,6-diaminopimelate(1-) + 2-oxoglutarate  (intracellular)
   Genes: B2K_27950

9. L-2-aminoadipate:2-oxoglutarate aminotransferase, EC 2.6.1.39
   2-oxoglutarate + L-2-aminoadipate ⇌ 2-oxoadipate(2-) + L-glutamate  (intracellular)
   Genes: B2K_03340

10. N-Succinyl-LL-2,6-diaminoheptanedioate amidohydrolase, EC 3.5.1.18
   succinate(2-) + (2S,6S)-2,6-diaminopimelic acid dizwitterion ⇌ N-(3-carboxylatopropionyl)-LL-2,6-diaminopimelate(2-) + H2O  (intracellular)
   Genes: B2K_19470

11. LL-2,6-Diaminoheptanedioate 2-epimerase, EC 5.1.1.7
   (2S,6S)-2,6-diaminopimelic acid dizwitterion ⇌ meso-2,6-diaminopimelic acid dizwitterion  (intracellular)
   Genes: B2K_27175

12. meso-2,6-diaminoheptanedioate carboxy-lyase (L-lysine-forming), EC 4.1.1.20
   H(+) + meso-2,6-diaminopimelic acid dizwitterion ⇌ CO(2) + L-lysinium(1+)  (intracellular)
   Genes: B2K_15040 or B2K_23215

13. UDP-N-acetylmuramoyl-L-alanyl-D-glutamate:(L)-meso-2,6-diaminoheptanedioate gamma-ligase (ADP-forming), EC 6.3.2.13
   H(+) + UDP-N-acetylmuramoyl-L-alanyl-D-gamma-glutamyl-meso-2,6-diaminoheptanedioate(4-) + ADP + phosphate ⇌ ATP + meso-2,6-diaminopimelic acid dizwitterion + UDP-N-acetylmuramoyl-L-alanyl-D-glutamate(4-)  (intracellular)
   Genes: B2K_28080

14. 2,3,4,5-Tetrahydrodipicolinate:NAD+ oxidoreductase, EC 1.3.1.26
   H(+) + NADH(2-) + (S)-2,3-dihydrodipicolinate ⇌ (S)-2,3,4,5-tetrahydrodipicolinate(2-) + NAD(+)  (intracellular)
   Genes: B2K_15495

15. Acetyl-CoA:L-2,3,4,5-tetrahydrodipicolinate N2-acetyltransferase, EC 2.3.1.89
   H2O + acetyl-CoA(4-) + (S)-2,3,4,5-tetrahydrodipicolinate(2-) ⇌ CoA + (S)-2-acetamido-6-oxopimelate(2-)  (intracellular)
   Genes: B2K_27940

16. L-aspartate-4-semialdehyde hydro-lyase [adding pyruvate and cyclizing; (2S,4S)-4-hydroxy-2,3,4,5-tetrahydrodipicolinate-forming], EC 4.3.3.-, 4.3.3.7
   pyruvate + L-aspartate 4-semialdehyde ⇌ H(+) + H2O + (4S)-4-hydroxy-2,3,4,5-tetrahydro-(2S)-dipicolinate  (intracellular)
   Genes: B2K_21350 or B2K_21610 or B2K_22135 or B2K_26400 or B2K_30055

17. LysW:L-2-aminoadipate ligase (ADP-forming), EC 6.3.2.-
   alpha-Aminoadipate carrier protein LysW + L-2-aminoadipate + ATP ⇌ LysW-gamma-L-alpha-aminoadipate + ADP + phosphate  (intracellular)
   Genes: B2K_22490

18. UDP-N-acetylmuramoyl-L-alanyl-D-glutamyl-meso-2,6-diaminoheptanedioate:D-alanyl-D-alanine ligase(ADP-forming), EC 6.3.2.10, 6.3.2.15
   H(+) + UDP-N-acetylmuramoyl-L-alanyl-D-glutamyl-6-carboxy-L-lysyl-D-alanyl-D-alanine + ADP + phosphate ⇌ UDP-N-acetylmuramoyl-L-alanyl-D-gamma-glutamyl-meso-2,6-diaminoheptanedioate(4-) + ATP + D-alanyl-D-alanine  (intracellular)
   Genes: B2K_28075

19. 2-Hydroxybutane-1,2,4-tricarboxylate hydro-lyase, EC 4.2.1.114, 4.2.1.36, 4.2.1.79
   H2O + but-1-ene-1,2,4-tricarboxylate ⇌ (2R)-homocitrate  (intracellular)
   Genes: B2K_02500